De Novo Triacylglycerol Biosynthesis TG(i-15:0/18:0/18:1(9Z)) (SMP0085647, PW086666)

Organism: Caenorhabditis elegans
Category: Metabolite Pathway / Metabolic

Reactions and transport:
1. NADH + Dihydroxyacetone phosphate + Hydrogen Ion => NAD + Glycerol 3-phosphate; enzyme: Glycerol-3-phosphate dehydrogenase [NAD(+)], cytoplasmic (gpdh-2)
2. Isopentadecanoyl-CoA + Glycerol 3-phosphate => Coenzyme A + LPA(i-15:0/0:0); enzyme: Probable glycerol-3-phosphate acyltransferase, mitochondrial (acl-6)
3. Transport: LPA(i-15:0/0:0) [Mitochondrial Outer Membrane] => LPA(i-15:0/0:0) [Endoplasmic Reticulum Membrane]
4. LPA(i-15:0/0:0) + Stearoyl-CoA => Coenzyme A + PA(i-15:0/18:0); enzyme: Putative 1-acyl-sn-glycerol-3-phosphate acyltransferase acl-1 (acl-1)
5. PA(i-15:0/18:0) + Water => DG(i-15:0/18:0/0:0) + Phosphate; enzyme: LiPIN (Mammalian lipodystrophy associated) homolog (lpin-1)
6. Oleoyl-CoA + DG(i-15:0/18:0/0:0) => Coenzyme A + TG(i-15:0/18:0/18:1(9Z)); enzyme: O-acyltransferase (mboa-2)

Linked pathways:
Glycolysis via Dihydroxyacetone phosphate

Proteins:
Probable glycerol-3-phosphate dehydrogenase 2 (gpdh-2, P34517); O-acyltransferase (mboa-2, Q9NCE1); LiPIN (Mammalian lipodystrophy associated) homolog (lpin-1, Q9XXT5); Putative 1-acyl-sn-glycerol-3-phosphate acyltransferase acl-1 (acl-1, Q93841); Probable glycerol-3-phosphate acyltransferase, mitochondrial (acl-6, Q22949)

Metabolites:
Coenzyme A; DG(i-15:0/18:0/0:0); Dihydroxyacetone phosphate; Glycerol 3-phosphate; Hydrogen Ion; Isopentadecanoyl-CoA; LPA(i-15:0/0:0); NAD; NADH; Oleoyl-CoA; PA(i-15:0/18:0); Phosphate; Stearoyl-CoA; TG(i-15:0/18:0/18:1(9Z)); Water

Summary:
A triglyceride (TG, triacylglycerol, TAG, or triacylglyceride) is an ester derived from glycerol and three fatty acids. Triglycerides are the main constituents of body fat in humans and other animals, as well as vegetable fat (Wikipedia). De novo biosynthesis of triglycerides is also known as the phosphatidic acid pathway. All membrane-localized enzymes are coloured dark green in the image. First, dihydroxyacetone phosphate (or glycerone phosphate) from glycolysis is used by the cytoplasmic enzyme glycerol-3-phosphate dehydrogenase [NAD(+)] to synthesize sn-glycerol 3-phosphate. Second, the mitochondrial outer membrane enzyme glycerol-3-phosphate acyltransferase esterifies an acyl-group to the sn-1 position of sn-glycerol 3-phosphate to form 1-acyl-sn-glycerol 3-phosphate (lysophosphatidic acid or LPA). The next three steps are localized to the endoplasmic reticulum membrane. The enzyme 1-acyl-sn-glycerol-3-phosphate acyltransferase converts LPA into phosphatidic acid (1,2-diacyl-sn-glycerol 3-phosphate) by esterifying an acyl-group to the sn-2 position of the glycerol backbone. Next, phosphatidate phosphatase catalyzes the conversion of phosphatidic acid into diacylglycerol. Last, the enzyme diacylglycerol O-acyltransferase synthesizes triacylglycerol from diacylglycerol and a fatty acyl-CoA.

References:
PMID 8944226, PMID 28978773, PMID 26121959, PMID 7906398, PMID 9851916, PMID 11171173